One subsystem of KBase model GCF_000800395.1, a genome-scale metabolic model of Deinococcus radiopugnans: 59 reactions and 44 genes.
The model file names no subsystems; reactions are grouped by the subsystem or pathway that their identifiers have in BiGG, VMH, KEGG or MetaCyc, so a group may be only a fragment of its pathway.

- H2O + Guanosine 3',5'-bis(diphosphate) => PPi + GDP in the cytosol. guanosine-3',5'-bis(diphosphate) 3'-diphosphohydrolase (EC 3.1.7.2), encoded by QR90_RS12875. KEGG R00336.
- ATP + AMP + H+ <=> 2 ADP in the cytosol. ATP:AMP phosphotransferase (EC 2.7.4.3), encoded by QR90_RS05555. KEGG R00127.
- H+ + 5'-Phosphoribosyl-4-carboxy-5-aminoimidazole => CO2 + AIR in the cytosol. 1-(5-Phospho-D-ribosyl)-5-amino-4-imidazolecarboxylate carboxy-lyase (EC 4.1.1.21), encoded by (QR90_RS12550 and QR90_RS12555) or QR90_RS12555 or QR90_RS12550. KEGG R04209.
- ATP + 5'-Phosphoribosylformylglycinamidine <=> ADP + Phosphate + H+ + AIR in the cytosol. 2-(Formamido)-N1-(5-phosphoribosyl)acetamidine cyclo-ligase (ADP-forming) (EC 6.3.3.1), encoded by QR90_RS11945. KEGG R04208.
- 5-Hydroxy-2-oxo-4-ureido-2,5-dihydro-1H-imidazole-5-carboxylate => CO2 + (R)-Allantoin in the cytosol. rxn04457, no gene assigned. KEGG R06605.
- H2O + L-Glutamine + PRPP => PPi + L-Glutamate + H+ + 5-Phosphoribosylamine in the cytosol. 5-phosphoribosylamine:diphosphate phospho-alpha-D-ribosyltransferase (glutamate-amidating) (EC 2.4.2.14), encoded by QR90_RS14600. KEGG R01072.
- ATP + Glycine + 5-Phosphoribosylamine => ADP + Phosphate + H+ + GAR in the cytosol. 5-Phospho-D-ribosylamine:glycine ligase (ADP-forming) (EC 6.3.4.13), encoded by QR90_RS04075. KEGG R04144.
- 10-Formyltetrahydrofolate + GAR <=> H+ + Tetrahydrofolate + N-Formyl-GAR in the cytosol. 10-Formyltetrahydrofolate:5'-phosphoribosylglycinamide formyltransferase (EC 2.1.2.2), encoded by QR90_RS14095. KEGG R04325.
- 10-Formyltetrahydrofolate + AICAR <=> Tetrahydrofolate + FAICAR in the cytosol. 10-Formyltetrahydrofolate:5'-phosphoribosyl-5-amino-4-imidazolecarboxamide formyltransferase (EC 2.1.2.3), encoded by QR90_RS11955. KEGG R04560.
- H2O + IMP <=> FAICAR in the cytosol. IMP 1,2-hydrolase (decyclizing) (EC 2.1.2.3, 3.5.4.10), encoded by QR90_RS11955. KEGG R01127.
- H2O + ATP + L-Glutamine + N-Formyl-GAR => ADP + Phosphate + L-Glutamate + H+ + 5'-Phosphoribosylformylglycinamidine in the cytosol. 5'-Phosphoribosylformylglycinamide:L-glutamine amido-ligase (ADP-forming) (EC 6.3.5.3), encoded by QR90_RS14605 and QR90_RS14620 and QR90_RS14630. KEGG R04463.
- ATP + GDP <=> ADP + GTP in the cytosol. ATP:GDP phosphotransferase (EC 2.7.4.6), encoded by QR90_RS12935. KEGG R00330.
- H2O + AMP => Phosphate + Adenosine in the cytosol. Adenosine 5'-monophosphate phosphohydrolase (EC 3.1.3.5), encoded by QR90_RS03800 and QR90_RS10730. KEGG R00183.
- H2O + Adenosine <=> D-Ribose + Adenine in the cytosol. Adenosine ribohydrolase (EC 3.2.2.1, 3.2.2.7, 3.2.2.8), encoded by QR90_RS08965 and QR90_RS12810. KEGG R01245.
- H2O + Xanthosine <=> D-Ribose + XAN in the cytosol. Xanthosine ribohydrolase (EC 3.2.2.1, 3.2.2.8), encoded by QR90_RS08965 and QR90_RS12810. KEGG R02143.
- H2O + Inosine <=> D-Ribose + HYXN in the cytosol. Inosine ribohydrolase (EC 3.2.2.1, 3.2.2.2, 3.2.2.8), encoded by QR90_RS08965 and QR90_RS12810. KEGG R01770.
- H2O + Guanosine <=> D-Ribose + Guanine in the cytosol. Guanosine ribohydrolase (EC 3.2.2.1, 3.2.2.8), encoded by QR90_RS08965 and QR90_RS12810. KEGG R01677.
- Phosphate + Guanosine <=> Guanine + Ribose 1-phosphate in the cytosol. guanosine:phosphate alpha-D-ribosyltransferase (EC 2.4.2.1, 2.4.2.15), encoded by QR90_RS11620. KEGG R02147.
- PRPP + Guanine => PPi + H+ + GMP in the cytosol. GMP:diphosphate 5-phospho-alpha-D-ribosyltransferase (EC 2.4.2.22, 2.4.2.7, 2.4.2.8), encoded by QR90_RS02695. KEGG R01229.
- H2O + GMP => Phosphate + Guanosine in the cytosol. Guanosine 5'-monophosphate phosphohydrolase (EC 3.1.3.5), encoded by QR90_RS03800 and QR90_RS10730. KEGG R01227.
- ATP + H+ + GMP <=> ADP + GDP in the cytosol. ATP:GMP phosphotransferase (EC 2.7.4.8), encoded by QR90_RS07765. KEGG R00332.
- Phosphate + Deoxyguanosine <=> Guanine + deoxyribose-1-phosphate in the cytosol. Deoxyguanosine:orthophosphate ribosyltransferase (EC 2.4.2.1, 2.4.2.4), encoded by QR90_RS11620. KEGG R01969.
- H2O + H+ + Guanine => NH3 + XAN in the cytosol. Guanine aminohydrolase (EC 3.5.4.3), encoded by QR90_RS01340. KEGG R01676.
- H2O + NAD + HYXN <=> NADH + H+ + XAN in the cytosol. hypoxanthine:NAD+ oxidoreductase (EC 1.17.1.4), encoded by QR90_RS03210. KEGG R01768.
- H2O + NAD + XAN => NADH + H+ + Urate in the cytosol. xanthine:NAD+ oxidoreductase (EC 1.1.1.204, 1.17.1.4), encoded by QR90_RS03210. KEGG R02103.
- PRPP + XAN => PPi + H+ + XMP in the cytosol. XMP:pyrophosphate phosphoribosyltransferase (EC 2.4.2.22, 2.4.2.8), encoded by QR90_RS02695 or QR90_RS02470. KEGG R02142.
- H2O + ATP + L-Glutamine + XMP => PPi + AMP + L-Glutamate + 3 H+ + GMP in the cytosol. Xanthosine-5'-phosphate:L-glutamine amido-ligase (AMP-forming) (EC 6.3.5.2), encoded by QR90_RS09060. KEGG R01231.
- H2O + XMP => Phosphate + Xanthosine in the cytosol. Xanthosine 5'-phosphate phosphohydrolase (EC 3.1.3.5), encoded by QR90_RS03800 and QR90_RS10730. KEGG R02719.
- Phosphate + Xanthosine <=> XAN + Ribose 1-phosphate in the cytosol. Xanthosine:orthophosphate ribosyltransferase (EC 2.4.2.-, 2.4.2.1), encoded by QR90_RS11620. KEGG R02297.
- Phosphate + Inosine <=> HYXN + Ribose 1-phosphate in the cytosol. inosine:phosphate alpha-D-ribosyltransferase (EC 2.4.2.1, 2.4.2.15), encoded by QR90_RS11620. KEGG R01863.
- PRPP + HYXN => PPi + H+ + IMP in the cytosol. IMP:diphosphate phospho-D-ribosyltransferase (EC 2.4.2.8), encoded by QR90_RS02695. KEGG R01132.
- GTP + L-Aspartate + IMP => Phosphate + GDP + 2 H+ + Adenylosuccinate in the cytosol. IMP:L-aspartate ligase (GDP-forming) (EC 6.3.4.4), encoded by QR90_RS16285. KEGG R01135.
- Adenylosuccinate <=> AMP + Fumarate in the cytosol. N6-(1,2-dicarboxyethyl)AMP AMP-lyase (fumarate-forming) (EC 4.3.2.2), encoded by QR90_RS06180. KEGG R01083.
- SAICAR <=> H+ + Fumarate + AICAR in the cytosol. 1-(5'-Phosphoribosyl)-5-amino-4-(N-succinocarboxamide)-imidazole AMP-lyase (EC 4.3.2.2), encoded by QR90_RS06180. KEGG R04559.
- H2O + IMP => Phosphate + Inosine in the cytosol. Inosine 5'-monophosphate phosphohydrolase (EC 3.1.3.5, 3.1.3.99), encoded by QR90_RS03800 and QR90_RS10730. KEGG R01126.
- H2O + NAD + IMP <=> NADH + H+ + XMP in the cytosol. IMP:NAD+ oxidoreductase (EC 1.1.1.205), encoded by QR90_RS16975 and QR90_RS14660. KEGG R01130.
- Phosphate + Deoxyinosine <=> HYXN + deoxyribose-1-phosphate in the cytosol. Deoxyinosine:orthophosphate ribosyltransferase (EC 2.4.2.1, 2.4.2.4), encoded by QR90_RS11620. KEGG R02748.
- Phosphate + Deoxyadenosine <=> Adenine + deoxyribose-1-phosphate in the cytosol. Deoxyadenosine:orthophosphate ribosyltransferase (EC 2.4.2.1), encoded by QR90_RS11620. KEGG R02557.
- H2O + H+ + Adenine => NH3 + HYXN in the cytosol. Adenine aminohydrolase (EC 3.5.4.2), encoded by QR90_RS00275. KEGG R01244.
- PRPP + Adenine => PPi + AMP + H+ in the cytosol. AMP:diphosphate phospho-D-ribosyltransferase (EC 2.4.2.7, 2.4.2.8), encoded by QR90_RS02520 and QR90_RS02515. KEGG R00190.
- Phosphate + Adenosine <=> Adenine + Ribose 1-phosphate in the cytosol. Adenosine:phosphate alpha-D-ribosyltransferase (EC 2.4.2.1), encoded by QR90_RS11620. KEGG R01561.
- ATP + L-Aspartate + 5'-Phosphoribosyl-4-carboxy-5-aminoimidazole => ADP + Phosphate + H+ + SAICAR in the cytosol. 1-(5-Phosphoribosyl)-5-amino-4-carboxyimidazole:L-aspartate ligase (ADP-forming) (EC 6.3.2.6), encoded by QR90_RS14635. KEGG R04591.
- ATP + IDP <=> ADP + ITP in the cytosol. ATP:IDP phosphotransferase (EC 2.7.4.6), encoded by QR90_RS12935. KEGG R00722.
- H2O + ADPribose => AMP + 2 H+ + ribose-5-phosphate in the cytosol. ADPribose ribophosphohydrolase (EC 3.6.1.-, 3.6.1.13, 3.6.1.21), encoded by QR90_RS15200 and QR90_RS09335 and QR90_RS02050 and QR90_RS11255. KEGG R01054_C00117xC03736.
- ADP + trdrd => H2O + dADP + trdox in the cytosol. 2'-Deoxyadenosine 5'-diphosphate:oxidized-thioredoxin 2'-oxidoreductase (EC 1.17.4.1), encoded by QR90_RS01905 and QR90_RS01915 and QR90_RS01910. KEGG R02017.
- ATP + H+ + dAMP <=> ADP + dADP in the cytosol. ATP:dAMP phosphotransferase (EC 2.7.4.11, 2.7.4.3), encoded by QR90_RS05555. KEGG R01547.
- ATP + dADP <=> ADP + dATP in the cytosol. ATP:dADP phosphotransferase (EC 2.7.4.6), encoded by QR90_RS12935. KEGG R01137.
- ATP + Sulfate <=> PPi + APS in the cytosol. ATP:sulfate adenylyltransferase (EC 2.7.7.4), encoded by QR90_RS02490. KEGG R00529.
- ATP + APS <=> ADP + 3-phosphoadenylylsulfate + H+ in the cytosol. ATP:adenylylsulfate 3'-phosphotransferase (EC 2.7.1.25), encoded by QR90_RS02500. KEGG R00509.
- ATP + GTP <=> AMP + 2 H+ + Guanosine 5'-triphosphate,3'-diphosphate in the cytosol. ATP:GTP 3'-diphosphotransferase (EC 2.7.6.5), encoded by QR90_RS12875. KEGG R00429.
- H2O + 2',3'-Cyclic AMP => H+ + 3'-AMP in the cytosol. 2',3'-Cyclic AMP 3'-nucleotidohydrolase (EC 3.1.4.16), encoded by QR90_RS04695. KEGG R03537.
- H2O + 2',3'-Cyclic GMP => H+ + Gp in the cytosol. 2',3'-Cyclic GMP 3'-nucleotidohydrolase (EC 3.1.4.16), encoded by QR90_RS04695. KEGG R05135.
- GDP + trdrd => H2O + dGDP + trdox in the cytosol. 2'-Deoxyguanosine 5'-diphosphate:oxidized-thioredoxin 2'-oxidoreductase (EC 1.17.4.1), encoded by QR90_RS01905 and QR90_RS01915 and QR90_RS01910. KEGG R02019.
- ATP + H+ + dGMP <=> ADP + dGDP in the cytosol. ATP:(d)GMP phosphotransferase (EC 2.7.4.12, 2.7.4.8), encoded by QR90_RS07765. KEGG R02090.
- ATP + dGDP <=> ADP + dGTP in the cytosol. ATP:dGDP phosphotransferase (EC 2.7.4.6), encoded by QR90_RS12935. KEGG R01857.
- H2O + dGMP => Phosphate + Deoxyguanosine in the cytosol. 2'-Deoxyguanosine 5'-monophosphate phosphohydrolase (EC 3.1.3.5), encoded by QR90_RS03800 and QR90_RS10730. KEGG R01968.
- ATP + Deoxyguanosine <=> ADP + H+ + dGMP in the cytosol. ATP:deoxyguanosine 5'-phosphotransferase (EC 2.7.1.113), encoded by QR90_RS13230 and QR90_RS13235. KEGG R01967.
- ATP + Deoxyadenosine <=> ADP + H+ + dAMP in the cytosol. ATP:deoxyadenosine 5'-phosphotransferase (EC 2.7.1.76), encoded by QR90_RS13230 and QR90_RS13235. KEGG R02089.
- H2O + dAMP => Phosphate + Deoxyadenosine in the cytosol. 2'-Deoxyadenosine 5'-monophosphate phosphohydrolase (EC 3.1.3.5), encoded by QR90_RS03800 and QR90_RS10730. KEGG R02088.

Subsystem: Purine metabolism